recon2 (opencobra/cobratoolbox): Arachidonic acid metabolism
Organism: an organism or community that the file does not name
73 reactions and 22 genes.

- 5(S),6(S)-epoxy-15(R)-hydroxyeicosatetraenoate + H2O <-> 15-epi-lipoxin A4 in the cytosol. RE1952, encoded by HGNC:3402.
- 5(S),6(S)-epoxy-15(R)-hydroxyeicosatetraenoate + H2O <-> 15-epi-lipoxin A4 in the peroxisome. RE1952, encoded by HGNC:3402.
- 5(S),6(S)-epoxy-15(R)-hydroxyeicosatetraenoate + H2O <-> 15-epi-lipoxin B4 in the cytosol. RE1956, encoded by HGNC:3402.
- 5(S),6(S)-epoxy-15(R)-hydroxyeicosatetraenoate + H2O <-> 15-epi-lipoxin B4 in the peroxisome. RE1956, encoded by HGNC:3402.
- 15(R)-Hydroxy-(5Z,8Z,11Z,13E)-eicosatetraenoate + dioxygen -> 5(S),6(S)-epoxy-15(R)-hydroxyeicosatetraenoate + H2O in the nucleus. RE2048, encoded by HGNC:435.
- 15(R)-Hydroxy-(5Z,8Z,11Z,13E)-eicosatetraenoate + dioxygen -> 5(S),6(S)-epoxy-15(R)-hydroxyeicosatetraenoate + H2O in the endoplasmic reticulum. RE2048, no gene assigned.
- 5(S),6(S)-epoxy-15(R)-hydroxyeicosatetraenoate + H2O <-> 15-epi-lipoxin A4 in the endoplasmic reticulum. RE1952, encoded by HGNC:3401.
- 5(S),6(S)-epoxy-15(R)-hydroxyeicosatetraenoate + H2O <-> 15-epi-lipoxin B4 in the endoplasmic reticulum. RE1956, encoded by HGNC:3401.
- 2-arachidonoylglycerol + H2O <-> arachidonate + glycerol + H+ in the cytosol. RE2563, no gene assigned.
- arachidonate + FADH2(2-) + dioxygen -> 5,6-EET + FAD + H2O in the cytosol. RE3286, no gene assigned.
- arachidonate + FADH2(2-) + dioxygen -> 11,12-EET + FAD + H2O in the cytosol. RE3287, no gene assigned.
- arachidonate + FADH2(2-) + dioxygen -> 8,9-EET + FAD + H2O in the cytosol. RE3288, no gene assigned.
- arachidonate + FADH2(2-) + dioxygen -> 14,15-EET + FAD + H2O in the cytosol. RE3289, no gene assigned.
- 15(S)-HPETE(1-) + dioxygen -> 5(S),6(S)-epoxy-15(S)-hydroxy-7E,9E,11Z,13E-eicosatetraenoic acid anion + hydrogen peroxide in the cytosol. RE3033, no gene assigned.
- 5(S),6(S)-epoxy-15(S)-hydroxy-7E,9E,11Z,13E-eicosatetraenoic acid anion + H2O <-> lipoxin B4 in the cytosol. RE3038, encoded by HGNC:3402.
- 5(S),6(S)-epoxy-15(S)-hydroxy-7E,9E,11Z,13E-eicosatetraenoic acid anion + H2O <-> lipoxin A4 in the cytosol. RE3040, encoded by HGNC:3402.
- 15(S)-HPETE(1-) + dioxygen -> 5(S),6(S)-epoxy-15(S)-hydroxy-7E,9E,11Z,13E-eicosatetraenoic acid anion + hydrogen peroxide in the nucleus. RE3033, encoded by HGNC:435.
- 5(S),6(S)-epoxy-15(S)-hydroxy-7E,9E,11Z,13E-eicosatetraenoic acid anion + H2O <-> lipoxin B4 in the nucleus. RE3038, no gene assigned.
- 15(S)-HPETE(1-) + dioxygen -> 5(S),6(S)-epoxy-15(S)-hydroxy-7E,9E,11Z,13E-eicosatetraenoic acid anion + hydrogen peroxide in the endoplasmic reticulum. RE3033, no gene assigned.
- 5(S),6(S)-epoxy-15(S)-hydroxy-7E,9E,11Z,13E-eicosatetraenoic acid anion + H2O <-> lipoxin B4 in the endoplasmic reticulum. RE3038, encoded by HGNC:3401.
- 5(S),6(S)-epoxy-15(S)-hydroxy-7E,9E,11Z,13E-eicosatetraenoic acid anion + H2O <-> lipoxin A4 in the endoplasmic reticulum. RE3040, encoded by HGNC:3401.
- 15(S)-HPETE(1-) <-> 14,15-DiHETE in the cytosol. RE3036, no gene assigned.
- 2 14,15-DiHETE + dioxygen -> 2 lipoxin B4 in the cytosol. RE3044, no gene assigned.
- 15(S)-HPETE(1-) <-> 14,15-DiHETE in the nucleus. RE3036, no gene assigned.
- 2 14,15-DiHETE + dioxygen -> 2 lipoxin B4 in the nucleus. RE3044, encoded by HGNC:435.
- 5(S),6(S)-epoxy-15(S)-hydroxy-7E,9E,11Z,13E-eicosatetraenoic acid anion + H2O <-> lipoxin B4 in the peroxisome. RE3038, encoded by HGNC:3402.
- 5(S),6(S)-epoxy-15(S)-hydroxy-7E,9E,11Z,13E-eicosatetraenoic acid anion + H2O <-> lipoxin A4 in the peroxisome. RE3040, encoded by HGNC:3402.
- H+ + leukotriene A4(1-) + NADPH(4-) + dioxygen -> 5(S),6(S)-epoxy-15(S)-hydroxy-7E,9E,11Z,13E-eicosatetraenoic acid anion + H2O + NADP(3-) in the nucleus. RE3041, encoded by HGNC:435.
- arachidonate + FADH2(2-) + dioxygen -> 5,6-EET + FAD + H2O in the endoplasmic reticulum. RE3286, encoded by (HGNC:17449 and HGNC:9208) or (HGNC:2593 and HGNC:9208).
- arachidonate + FADH2(2-) + dioxygen -> 11,12-EET + FAD + H2O in the endoplasmic reticulum. RE3287, encoded by (HGNC:2593 and HGNC:9208) or (HGNC:2595 and HGNC:9208) or (HGNC:2615 and HGNC:9208) or (HGNC:2631 and HGNC:9208) or (HGNC:2652 and HGNC:9208).
- arachidonate + FADH2(2-) + dioxygen -> 8,9-EET + FAD + H2O in the endoplasmic reticulum. RE3288, encoded by (HGNC:2593 and HGNC:9208) or (HGNC:2595 and HGNC:9208) or (HGNC:2615 and HGNC:9208) or (HGNC:2631 and HGNC:9208) or (HGNC:2652 and HGNC:9208).
- arachidonate + FADH2(2-) + dioxygen -> 14,15-EET + FAD + H2O in the endoplasmic reticulum. RE3289, encoded by (HGNC:17449 and HGNC:9208) or (HGNC:2593 and HGNC:9208) or (HGNC:2595 and HGNC:9208) or (HGNC:2615 and HGNC:9208) or (HGNC:2631 and HGNC:9208) or (HGNC:2652 and HGNC:9208).
- 5(S)-HETE + H+ + NADPH(4-) + dioxygen -> 20-hydroxy-5S-HETE + H2O + NADP(3-) in the endoplasmic reticulum. RE3474, encoded by (HGNC:2615 and HGNC:9208) or (HGNC:2646 and HGNC:9208).
- 2 5(S)-HETE + dioxygen -> 2 5,15-DiHETE in the cytosol. RE3475, no gene assigned.
- 2 5(S)-HETE + dioxygen -> 2 5,15-DiHETE in the nucleus. RE3475, encoded by HGNC:435.
- 5(S)-HETE + NADP(3-) <-> 5-oxo-(6E,8Z,11Z,14Z)-eicosatetraenoic acid + H+ + NADPH(4-) in the mitochondrion. RE3476, encoded by HGNC:16985.
- 2 5-oxo-(6E,8Z,11Z,14Z)-eicosatetraenoic acid + dioxygen -> 2 5-oxo-12(S)-hydroxy-eicosa-6E,8Z,10E,14Z-tetraenoate in the mitochondrion. RE3526, no gene assigned.
- leukotriene B4(1-) + NADP(3-) <-> 5-oxo-12(S)-hydroxy-eicosa-6E,8Z,10E,14Z-tetraenoate + H+ + NADPH(4-) in the mitochondrion. RE3470, encoded by HGNC:16985.
- 5(S)-HETE + NADP(3-) <-> 5-oxo-(6E,8Z,11Z,14Z)-eicosatetraenoic acid + H+ + NADPH(4-) in the peroxisome. RE3476, encoded by HGNC:16985.
- 2 5-oxo-(6E,8Z,11Z,14Z)-eicosatetraenoic acid + dioxygen -> 2 5-oxo-12(S)-hydroxy-eicosa-6E,8Z,10E,14Z-tetraenoate in the peroxisome. RE3526, no gene assigned.
- leukotriene B4(1-) + NADP(3-) <-> 5-oxo-12(S)-hydroxy-eicosa-6E,8Z,10E,14Z-tetraenoate + H+ + NADPH(4-) in the peroxisome. RE3470, encoded by HGNC:16985.
- 2 12-hydroxyeicosatetraenoate + dioxygen -> 2 leukotriene B4(1-) in the cytosol. RE3513, no gene assigned.
- leukotriene B4(1-) + NADP(3-) <-> 5-oxo-12(S)-hydroxy-eicosa-6E,8Z,10E,14Z-tetraenoate + H+ + NADPH(4-) in the cytosol. RE3470, encoded by HGNC:1548 or HGNC:1549.
- 5-oxo-12(S)-hydroxy-eicosa-6E,8Z,10E,14Z-tetraenoate <-> 5-oxo-6-trans-leukotriene B4 in the cytosol. RE3469, no gene assigned.
- 15-oxo-lipoxin A4 + H+ + NADPH(4-) <-> 13,14-dihydro-15-oxo-lipoxin A4 + NADP(3-) in the cytosol. RE1954, no gene assigned.
- 5(S)-HETE + NADP(3-) <-> 5-oxo-(6E,8Z,11Z,14Z)-eicosatetraenoic acid + H+ + NADPH(4-) in the cytosol. RE3476, encoded by HGNC:1548 or HGNC:1549.
- 2 5-oxo-(6E,8Z,11Z,14Z)-eicosatetraenoic acid + dioxygen -> 2 5-oxo-12(S)-hydroxy-eicosa-6E,8Z,10E,14Z-tetraenoate in the cytosol. RE3526, encoded by HGNC:429.
- H+ + leukotriene A4(1-) + NADPH(4-) + dioxygen -> 5(S),6(S)-epoxy-15(S)-hydroxy-7E,9E,11Z,13E-eicosatetraenoic acid anion + H2O + NADP(3-) in the cytosol. RE3041, encoded by HGNC:429.
- 5(S)-HETE + H+ + NADPH(4-) + dioxygen -> 20-hydroxy-5S-HETE + H2O + NADP(3-) in the cytosol. RE3474, no gene assigned.
- H+ + leukotriene B4(1-) + NADPH(4-) + dioxygen -> 20-hydroxy-leukotriene B4 + H2O + NADP(3-) in the cytosol. RE3514, no gene assigned.
- (5Z,9E,14Z)-(8xi,11R,12S)-11,12-epoxy-8-hydroxyicosa-5,9,14-trienoate + H+ + NADPH(4-) + dioxygen -> 20-OH-hepoxilin A3 + H2O + NADP(3-) in the cytosol. RE3518, no gene assigned.
- 12-hydroxyeicosatetraenoate + H+ + NADPH(4-) + dioxygen -> 12,20-DiHETE + H2O + NADP(3-) in the cytosol. RE3522, no gene assigned.
- 2 12-hydroxyeicosatetraenoate + dioxygen -> 2 leukotriene B4(1-) in the nucleus. RE3513, encoded by HGNC:435.
- 2 12-hydroxyeicosatetraenoate + dioxygen -> 2 leukotriene B4(1-) in the endoplasmic reticulum. RE3513, no gene assigned.
- H+ + leukotriene B4(1-) + NADPH(4-) + dioxygen -> 20-hydroxy-leukotriene B4 + H2O + NADP(3-) in the endoplasmic reticulum. RE3514, encoded by (HGNC:2615 and HGNC:9208) or (HGNC:2646 and HGNC:9208).
- (5Z,9E,14Z)-(8xi,11R,12S)-11,12-epoxy-8-hydroxyicosa-5,9,14-trienoate + H+ + NADPH(4-) + dioxygen -> 20-OH-hepoxilin A3 + H2O + NADP(3-) in the endoplasmic reticulum. RE3518, encoded by HGNC:2645 or HGNC:2646 or HGNC:26820.
- (5Z,9E,14Z)-(8xi,11R,12S)-11,12-epoxy-8-hydroxyicosa-5,9,14-trienoate + H2O <-> (5Z,9E,12S,14Z)-8,11,12-trihydroxyicosa-5,9,14-trienoate in the endoplasmic reticulum. RE3519 (EC 3.3.2.7), encoded by HGNC:3401.
- (5Z,9E,14Z)-(8xi,11R,12S)-11,12-epoxy-8-hydroxyicosa-5,9,14-trienoate + H2O <-> (5Z,9E,12S,14Z)-8,11,12-trihydroxyicosa-5,9,14-trienoate in the peroxisome. RE3519 (EC 3.3.2.7), encoded by HGNC:3402.
- 12(S)-HPETE(1-) <-> (5Z,9E,14Z)-(8xi,11R,12S)-11,12-epoxy-8-hydroxyicosa-5,9,14-trienoate in the cytosol. RE3520, no gene assigned.
- (5Z,9E,14Z)-(8xi,11R,12S)-11,12-epoxy-8-hydroxyicosa-5,9,14-trienoate + H2O <-> (5Z,9E,12S,14Z)-8,11,12-trihydroxyicosa-5,9,14-trienoate in the cytosol. RE3519 (EC 3.3.2.7), encoded by HGNC:3402.
- (5Z,9E,14Z)-(8xi,11R,12S)-11,12-epoxy-8-hydroxyicosa-5,9,14-trienoate + glutathionate(1-) <-> hepoxilin A3-C in the cytosol. RE3521, no gene assigned.
- 12(S)-HPETE(1-) <-> (5Z,9E,14Z)-(8xi,11R,12S)-11,12-epoxy-8-hydroxyicosa-5,9,14-trienoate in the extracellular space. RE3520, no gene assigned.
- 12(S)-HPETE(1-) <-> (5Z,9E,14Z)-(8xi,11R,12S)-11,12-epoxy-8-hydroxyicosa-5,9,14-trienoate in the mitochondrion. RE3520, no gene assigned.
- (5Z,9E,14Z)-(8xi,11R,12S)-11,12-epoxy-8-hydroxyicosa-5,9,14-trienoate + glutathionate(1-) <-> hepoxilin A3-C in the mitochondrion. RE3521, encoded by HGNC:16906 or HGNC:4643 or HGNC:7061.
- 12(S)-HPETE(1-) <-> (5Z,9E,14Z)-(8xi,11R,12S)-11,12-epoxy-8-hydroxyicosa-5,9,14-trienoate in the nucleus. RE3520, no gene assigned.
- (5Z,9E,14Z)-(8xi,11R,12S)-11,12-epoxy-8-hydroxyicosa-5,9,14-trienoate + glutathionate(1-) <-> hepoxilin A3-C in the endoplasmic reticulum. RE3521, encoded by HGNC:7061 or HGNC:7063 or HGNC:7064.
- (5Z,9E,14Z)-(8xi,11R,12S)-11,12-epoxy-8-hydroxyicosa-5,9,14-trienoate + glutathionate(1-) <-> hepoxilin A3-C in the peroxisome. RE3521, encoded by HGNC:16906.
- 12-hydroxyeicosatetraenoate + H+ + NADPH(4-) + dioxygen -> 12,20-DiHETE + H2O + NADP(3-) in the endoplasmic reticulum. RE3522, encoded by (HGNC:2615 and HGNC:9208) or (HGNC:2646 and HGNC:9208) or (HGNC:26820 and HGNC:9208).
- 2 5(S)-HETE + dioxygen -> 2 leukotriene B4(1-) in the cytosol. RE3525, encoded by HGNC:429.
- 2 5(S)-HETE + dioxygen -> 2 leukotriene B4(1-) in the mitochondrion. RE3525, no gene assigned.
- 2 5(S)-HETE + dioxygen -> 2 leukotriene B4(1-) in the nucleus. RE3525, no gene assigned.
- 2 5(S)-HETE + dioxygen -> 2 leukotriene B4(1-) in the endoplasmic reticulum. RE3525, no gene assigned.
- 2 5(S)-HETE + dioxygen -> 2 leukotriene B4(1-) in the peroxisome. RE3525, no gene assigned.

Genes: HGNC:3402, HGNC:3401, HGNC:435, HGNC:429, HGNC:17449, HGNC:9208, HGNC:2593, HGNC:2595, HGNC:2615, HGNC:2631, HGNC:2652, HGNC:1548, HGNC:1549, HGNC:16985, HGNC:2646, HGNC:2645, HGNC:26820, HGNC:16906, HGNC:4643, HGNC:7061, HGNC:7063, HGNC:7064